Glycerophospholipid metabolism in Escherichia coli KTE91 (part 2 of 2)
Subsystem of AGORA2 Escherichia coli KTE91, a genome-scale metabolic model of Escherichia coli KTE91, version 2.01. It holds 205 reactions and 78 genes.

reaction | equation | compartment | EC | gene rule | PMID
isotetradecanoyl-glycerol-3-phosphate O-acyltransferase | Glycerol 3-phosphate + H+ + fa1coa,Iso-C14:0 CoA Isotetradecanoyl-CoA -> 1-isotetradecanoyl-sn-glycerol 3-phosphate (12-methyl-tridecanoyl, iso-C14) + CoA | cytosol | 2.3.1.15 | (A1WA_RS02715 or WP_001272796.1) or (A1WA_RS17790 and A1WA_RS07555) | -
isotetradecanoyl-1-acylglycerol-3-phosphate O-acyltransferase | 1-isotetradecanoyl-sn-glycerol 3-phosphate (12-methyl-tridecanoyl, iso-C14) + fa1coa,Iso-C14:0 CoA Isotetradecanoyl-CoA -> CoA + H+ + 1,2-diisotetradecanoyl-sn-glycerol 3-phosphate (12-methyl-tridecanoyl, iso-C14) | cytosol | 2.3.1.51 | A1WA_RS07730 or WP_000965712.1 | -
isotetradecanoyl-phosphatidate cytidylyltransferase | CTP + H+ + 1,2-diisotetradecanoyl-sn-glycerol 3-phosphate (12-methyl-tridecanoyl, iso-C14) -> CDP-1,2-diisotetradecanoylglycerol (12-methyl-tridecanoyl, iso-C14) + Diphosphate | cytosol | 2.7.7.41 | A1WA_RS16495 or A1WA_RS00140 or WP_000922446.1 | -
isotetradecanoyl-CDPdiacylglycerolsn-glycerol-3-phosphate 3-phosphatidyltransferase | CDP-1,2-diisotetradecanoylglycerol (12-methyl-tridecanoyl, iso-C14) + Glycerol 3-phosphate -> CMP + H+ + Phosphatidylglycerophosphate (12-methyltridecanoyl, iso-C14) | cytosol | 2.7.8.5 | A1WA_RS14025 or WP_001160187.1 or A1WA_RS16500 | -
isotetradecanoyl-Phosphatidylglycerophosphate phosphohydrolase | H2O + Phosphatidylglycerophosphate (12-methyltridecanoyl, iso-C14) -> Phosphatidylglycerol (12-methyltridecanoyl, iso-C14) + phosphate | cytosol | 3.1.3.27 | (WP_000154044.1 or A1WA_RS21315) or (A1WA_RS16990 or WP_001256538.1) | -
isotetradecanoyl-CDPdiacylglycerol-serine O-phosphatidyltransferase | CDP-1,2-diisotetradecanoylglycerol (12-methyl-tridecanoyl, iso-C14) + L-serine -> CMP + H+ + Phosphatidylserine (12-methyl-tridecanoyl, iso-C14) | cytosol | 2.7.8.8 | A1WA_RS10170 | -
isotetradecanoyl-phosphatidylserine decarboxylase | H+ + Phosphatidylserine (12-methyl-tridecanoyl, iso-C14) -> CO2 + Phosphatidylethanolamine (12-methyl-tridecanoyl, iso-C14) | cytosol | 4.1.1.65 | A1WA_RS02130 | -
isopentadecanoyl-glycerol-3-phosphate O-acyltransferase | Glycerol 3-phosphate + H+ + fa3coa,Iso-C15:0 CoA Isopentadecanoyl-CoA -> 1-isopentadecanoyl-sn-glycerol 3-phosphate (13-methyl-tetradecanoyl, iso-C15) + CoA | cytosol | 2.3.1.15 | (A1WA_RS02715 or WP_001272796.1) or (A1WA_RS17790 and A1WA_RS07555) | -
isopentadecanoyl-1-acylglycerol-3-phosphate O-acyltransferase | 1-isopentadecanoyl-sn-glycerol 3-phosphate (13-methyl-tetradecanoyl, iso-C15) + fa3coa,Iso-C15:0 CoA Isopentadecanoyl-CoA -> CoA + H+ + 1,2-diisopentadecanoyl-sn-glycerol 3-phosphate (13-methyl-tetradecanoyl, iso-C15) | cytosol | 2.3.1.51 | WP_000965712.1 or A1WA_RS07730 | -
isopentadecanoyl-phosphatidate cytidylyltransferase | CTP + H+ + 1,2-diisopentadecanoyl-sn-glycerol 3-phosphate (13-methyl-tetradecanoyl, iso-C15) -> CDP-1,2-diisopentadecanoylglycerol (13-methyl-tetradecanoyl, iso-C15) + Diphosphate | cytosol | 2.7.7.41 | WP_000922446.1 or A1WA_RS16495 or A1WA_RS00140 | -
isopentadecanoyl-CDPdiacylglycerolsn-glycerol-3-phosphate 3-phosphatidyltransferase | CDP-1,2-diisopentadecanoylglycerol (13-methyl-tetradecanoyl, iso-C15) + Glycerol 3-phosphate -> CMP + H+ + Phosphatidylglycerophosphate (13-methyltetradecanoyl, iso-C15) | cytosol | 2.7.8.5 | A1WA_RS16500 or WP_001160187.1 or A1WA_RS14025 | -
isopentadecanoyl-Phosphatidylglycerophosphate phosphohydrolase | H2O + Phosphatidylglycerophosphate (13-methyltetradecanoyl, iso-C15) -> Phosphatidylglycerol (13-methyltetradecanoyl, iso-C15) + phosphate | cytosol | 3.1.3.27 | (A1WA_RS21315 or WP_000154044.1) or (A1WA_RS16990 or WP_001256538.1) | -
isopentadecanoyl-CDPdiacylglycerol-serine O-phosphatidyltransferase | CDP-1,2-diisopentadecanoylglycerol (13-methyl-tetradecanoyl, iso-C15) + L-serine -> CMP + H+ + Phosphatidylserine (13-methyl-tetradecanoyl, iso-C15) | cytosol | 2.7.8.8 | A1WA_RS10170 | -
isopentadecanoyl-phosphatidylserine decarboxylase | H+ + Phosphatidylserine (13-methyl-tetradecanoyl, iso-C15) -> CO2 + Phosphatidylethanolamine (13-methyl-tetradecanoyl, iso-C15) | cytosol | 4.1.1.65 | A1WA_RS02130 | -
isohexadecanoyl-glycerol-3-phosphate O-acyltransferase | Glycerol 3-phosphate + H+ + fa6coa,Iso-C16:0 CoA Isohexadecanoyl-CoA -> 1-isohexadecanoyl-sn-glycerol 3-phosphate (14-methyl-pentadecanoyl, iso-C16) + CoA | cytosol | 2.3.1.15 | (A1WA_RS02715 or WP_001272796.1) or (A1WA_RS07555 and A1WA_RS17790) | -
isohexadecanoyl-1-acylglycerol-3-phosphate O-acyltransferase | 1-isohexadecanoyl-sn-glycerol 3-phosphate (14-methyl-pentadecanoyl, iso-C16) + fa6coa,Iso-C16:0 CoA Isohexadecanoyl-CoA -> CoA + H+ + 1,2-diisohexadecanoyl-sn-glycerol 3-phosphate (14-methyl-pentadecanoyl, iso-C16) | cytosol | 2.3.1.51 | WP_000965712.1 or A1WA_RS07730 | -
isohexadecanoyl-phosphatidate cytidylyltransferase | CTP + H+ + 1,2-diisohexadecanoyl-sn-glycerol 3-phosphate (14-methyl-pentadecanoyl, iso-C16) -> CDP-1,2-diisohexadecanoylglycerol (14-methyl-pentadecanoyl, iso-C16) + Diphosphate | cytosol | 2.7.7.41 | A1WA_RS16495 or A1WA_RS00140 or WP_000922446.1 | -
isohexadecanoyl-CDPdiacylglycerolsn-glycerol-3-phosphate 3-phosphatidyltransferase | CDP-1,2-diisohexadecanoylglycerol (14-methyl-pentadecanoyl, iso-C16) + Glycerol 3-phosphate -> CMP + H+ + Phosphatidylglycerophosphate (14-methylpentadecanoyl, iso-C16) | cytosol | 2.7.8.5 | A1WA_RS14025 or WP_001160187.1 or A1WA_RS16500 | -
isohexadecanoyl-Phosphatidylglycerophosphate phosphohydrolase | H2O + Phosphatidylglycerophosphate (14-methylpentadecanoyl, iso-C16) -> Phosphatidylglycerol (14-methylpentadecanoyl, iso-C16) + phosphate | cytosol | 3.1.3.27 | (A1WA_RS21315 or WP_000154044.1) or (A1WA_RS16990 or WP_001256538.1) | -
isohexadecanoyl-CDPdiacylglycerol-serine O-phosphatidyltransferase | CDP-1,2-diisohexadecanoylglycerol (14-methyl-pentadecanoyl, iso-C16) + L-serine -> CMP + H+ + Phosphatidylserine (14-methyl-pentadecanoyl, iso-C16) | cytosol | 2.7.8.8 | A1WA_RS10170 | -
isohexadecanoyl-phosphatidylserine decarboxylase | H+ + Phosphatidylserine (14-methyl-pentadecanoyl, iso-C16) -> CO2 + Phosphatidylethanolamine (14-methyl-pentadecanoyl, iso-C16) | cytosol | 4.1.1.65 | A1WA_RS02130 | -
isoheptadecanoyl-glycerol-3-phosphate O-acyltransferase | Glycerol 3-phosphate + fa11coa, Iso-C17:0 CoA Isoheptadecanoyl-CoA -> 1-isoheptadecanoyl-sn-glycerol 3-phosphate (15-methyl-hexadecanoyl, iso-C17) + CoA | cytosol | 2.3.1.15 | (A1WA_RS02715 or WP_001272796.1) or (A1WA_RS07555 and A1WA_RS17790) | -
isoheptadecanoyl-1-acylglycerol-3-phosphate O-acyltransferase | 1-isoheptadecanoyl-sn-glycerol 3-phosphate (15-methyl-hexadecanoyl, iso-C17) + fa11coa, Iso-C17:0 CoA Isoheptadecanoyl-CoA -> CoA + 1,2-diisoheptadecanoyl-sn-glycerol 3-phosphate (15-methyl-hexadecanoyl, iso-C17) | cytosol | 2.3.1.51 | WP_000965712.1 or A1WA_RS07730 | -
isoheptadecanoyl-phosphatidate cytidylyltransferase | CTP + H+ + 1,2-diisoheptadecanoyl-sn-glycerol 3-phosphate (15-methyl-hexadecanoyl, iso-C17) -> CDP-1,2-diisoheptadecanoylglycerol (15-methyl-hexadecanoyl, iso-C17) + Diphosphate | cytosol | 2.7.7.41 | A1WA_RS00140 or A1WA_RS16495 or WP_000922446.1 | -
isoheptadecanoyl-CDPdiacylglycerolsn-glycerol-3-phosphate 3-phosphatidyltransferase | CDP-1,2-diisoheptadecanoylglycerol (15-methyl-hexadecanoyl, iso-C17) + Glycerol 3-phosphate -> CMP + H+ + Phosphatidylglycerophosphate (15-methyl-hexadecanoyl, iso-C17) | cytosol | 2.7.8.5 | A1WA_RS14025 or WP_001160187.1 or A1WA_RS16500 | -
isoheptadecanoyl-Phosphatidylglycerophosphate phosphohydrolase | H2O + Phosphatidylglycerophosphate (15-methyl-hexadecanoyl, iso-C17) -> Phosphatidylglycerol (15-methyl-hexadecanoyl, iso-C17) + phosphate | cytosol | 3.1.3.27 | (WP_000154044.1 or A1WA_RS21315) or (WP_001256538.1 or A1WA_RS16990) | -
isoheptadecanoyl-CDPdiacylglycerol-serine O-phosphatidyltransferase | CDP-1,2-diisoheptadecanoylglycerol (15-methyl-hexadecanoyl, iso-C17) + L-serine -> CMP + H+ + Phosphatidylserine (15-methyl-hexadecanoyl, iso-C17) | cytosol | 2.7.8.8 | A1WA_RS10170 | -
isoheptadecanoyl-phosphatidylserine decarboxylase | H+ + Phosphatidylserine (15-methyl-hexadecanoyl, iso-C17) -> CO2 + Phosphatidylethanolamine (15-methyl-hexadecanoyl, iso-C17) | cytosol | 4.1.1.65 | A1WA_RS02130 | -
glycerol-3-phosphate cytidylyltransferase | CTP + Glycerol 3-phosphate + H+ -> CDPglycerol + Diphosphate | cytosol | 2.7.7.39 | WP_000859525.1 or A1WA_RS22250 | -
Glycerol-3-Phosphate Dehydrogenase (NAD) | Glycerol 3-phosphate + NAD+ <-> Dihydroxyacetone phosphate + H+ + NADH | cytosol | 1.1.1.94 | A1WA_RS04980 or A1WA_RS04980 | -
Alkaline Phosphatase | Dihydroxyacetone phosphate + H2O -> glycerone + phosphate | cytosol | 3.1.3.1 | (WP_001351506.1 or A1WA_RS21480) or (WP_000114278.1 or WP_000985541.1) | -
Acyl-CoA:glycerone-phosphate O-acyltransferase | Acyl coenzyme A + Dihydroxyacetone phosphate <-> 1-acylglycerone 3-phosphate(2-) + CoA + H+ | cytosol | - | A1WA_RS02880 or WP_001122789.1 | -
glycerol-3-phosphate dehydrogenase (NADP) | Glycerol 3-phosphate + NADP+ -> Dihydroxyacetone phosphate + H+ + NADPH | cytosol | 1.1.1.94 | A1WA_RS04980 or A1WA_RS04980 | -
glycerol-3-phosphate dehydrogenase (ubiquinone-8) | Glycerol 3-phosphate + Ubiquinone-8 -> Dihydroxyacetone phosphate + Ubiquinol-8 | cytosol | 1.1.99.5 | WP_000448153.1 | -
glycerol-3-phosphate dehydrogenase (menaquinone-8) | Glycerol 3-phosphate + Menaquinone 8 -> Dihydroxyacetone phosphate + Menaquinol 8 | cytosol | 1.1.99.5 | A1WA_RS05905 or ((A1WA_RS11990 or WP_001209921.1) and (WP_000857257.1 or A1WA_RS11995)) | -
glycerol-3-phosphate dehydrogenase (demethylmenaquinone-8) | 2-Demethylmenaquinone 8 + Glycerol 3-phosphate -> 2-Demethylmenaquinol 8 + Dihydroxyacetone phosphate | cytosol | 1.1.99.5 | A1WA_RS05905 or ((A1WA_RS11990 or WP_001209921.1) and (WP_000857257.1 or A1WA_RS11995)) | -
glycerol 3 phosphate dehydrogenase FAD irreversible | FAD + Glycerol 3-phosphate -> Dihydroxyacetone phosphate + FADH2 | cytosol | - | (A1WA_RS11990 or WP_001209921.1) or A1WA_RS05905 or (A1WA_RS11995 or WP_000857257.1) or WP_000448153.1 | -
Glycerol:NADP+ Oxidoreductase | Glycerol + NADP+ <-> D-Glyceraldehyde + H+ + NADPH | cytosol | 1.1.1.72 | WP_001058807.1 | -
Phosphatidylserine syntase (n-C14:0) | CDP-1,2-ditetradecanoylglycerol + L-serine -> CMP + H+ + phosphatidylserine (ditetradecanoyl, n-C14:0) | cytosol | 2.7.8.8 | A1WA_RS10170 | -
Phosphatidylserine decarboxylase (n-C14:0) | H+ + phosphatidylserine (ditetradecanoyl, n-C14:0) -> CO2 + phosphatidylethanolamine (ditetradecanoyl, n-C14:0) | cytosol | 4.1.1.65 | A1WA_RS02130 | -
N-Acyl-L-amino-acid amidohydrolase | N-Acyl-L-amino acid + H2O <-> R total + H+ + L-2-Amino acid | cytosol | - | WP_001277809.1 | -
6-carboxyhexanoate-CoA ligase | ATP + CoA + Pimelate -> AMP + Pimeloyl-CoA + Diphosphate | cytosol | 6.2.1.14 | - | -
diacylglycerol kinase (n-C12:0) | 1,2-Diacyl-sn-glycerol (didodecanoyl, n-C12:0) + ATP -> ADP + H+ + 1,2-didodecanoyl-sn-glycerol 3-phosphate | cytosol | 2.7.1.107 | WP_000002907.1 or A1WA_RS02710 | -
diacylglycerol kinase (n-C14:0) | 1,2-Diacyl-sn-glycerol (ditetradecanoyl, n-C14:0) + ATP -> ADP + H+ + 1,2-ditetradecanoyl-sn-glycerol 3-phosphate | cytosol | 2.7.1.107 | WP_000002907.1 or A1WA_RS02710 | -
diacylglycerol kinase (n-C14:1) | 1,2-Diacyl-sn-glycerol (ditetradec-7-enoyl, n-C14:1) + ATP -> ADP + H+ + 1,2-ditetradec-7-enoyl-sn-glycerol 3-phosphate | cytosol | 2.7.1.107 | A1WA_RS02710 or WP_000002907.1 | -
diacylglycerol kinase (n-C16:0) | 1,2-Diacyl-sn-glycerol (dihexadecanoyl, n-C16:0) + ATP -> ADP + H+ + 1,2-dihexadecanoyl-sn-glycerol 3-phosphate | cytosol | 2.7.1.107 | A1WA_RS02710 or WP_000002907.1 | -
diacylglycerol kinase (n-C16:1) | 1,2-Diacyl-sn-glycerol (dihexadec-9-enoyl, n-C16:1) + ATP -> ADP + H+ + 1,2-dihexadec-9-enoyl-sn-glycerol 3-phosphate | cytosol | 2.7.1.107 | A1WA_RS02710 or WP_000002907.1 | -
diacylglycerol kinase (n-C18:0) | 1,2-Diacyl-sn-glycerol (dioctadecanoyl, n-C18:0) + ATP -> ADP + H+ + 1,2-dioctadecanoyl-sn-glycerol 3-phosphate | cytosol | 2.7.1.107 | WP_000002907.1 or A1WA_RS02710 | -
diacylglycerol kinase (n-C18:1) | 1,2-Diacyl-sn-glycerol (dioctadec-11-enoyl, n-C18:1) + ATP -> ADP + H+ + 1,2-dioctadec-11-enoyl-sn-glycerol 3-phosphate | cytosol | 2.7.1.107 | WP_000002907.1 or A1WA_RS02710 | -
Ethanolamine-Phosphate Cytidylyltransferase | (2-Aminoethyl)phosphonate + CTP + H+ -> CMP-2-aminoethylphosphonate + Diphosphate | cytosol | 2.7.7.14 | A1WA_RS20175 | -
Glycerophosphodiester Phosphodiesterase (Glycerophosphocholine) | sn-Glycero-3-phosphocholine + H2O -> Choline + Glycerol 3-phosphate + H+ | cytosol | 3.1.4.2, 3.1.4.46 | (WP_000779091.1 or A1WA_RS05790 or WP_000073590.1) or A1WA_RS12005 | -
Choline dehydrogenase (NADP) | Choline + NADP+ <-> betaine aldehyde + H+ + NADPH | cytosol | - | A1WA_RS16160 or A1WA_RS21725 or A1WA_RS05075 or A1WA_RS03570 or WP_000855625.1 or WP_000737352.1 or A1WA_RS17170 or A1WA_RS01610 or WP_001593906.1 | -
Phosphatidylcholine:Sterol O-Acyltransferase | cholesterol + Phosphatidylcholine -> lysophosphatidylcholine + cholesterol ester | cytosol | 2.3.1.43 | WP_000524972.1 or A1WA_RS19455 or WP_000118802.1 | -
Lysolecithin 2,3-acylmutase | 2-Acyl-Sn-Glycero-3-Phosphocholine <-> lysophosphatidylcholine | cytosol | - | WP_000071134.1 or A1WA_RS06975 | -
anteisoheptadecanoyl-Diacylglycerol kinase | 1,2-Dianteisoheptadecanoyl-sn-glycerol + ATP -> ADP + H+ + 1,2-dianteisoheptadecanoyl-sn-glycerol 3-phosphate (14-methyl-hexadecanoyl, anteiso-C17) | cytosol | 2.7.1.107 | A1WA_RS02710 or WP_000002907.1 | -
anteisopentadecanoyl-Diacylglycerol kinase | 1,2-Dianteisopentadecanoyl-sn-glycerol + ATP -> ADP + H+ + 1,2-dianteisopentadecanoyl-sn-glycerol 3-phosphate (12-methyl-tetradecanoyl, anteiso-C15) | cytosol | 2.7.1.107 | WP_000002907.1 or A1WA_RS02710 | -
isoheptadecanoyl-Diacylglycerol kinase | 1,2-Diisoheptadecanoyl-sn-glycerol + ATP -> ADP + H+ + 1,2-diisoheptadecanoyl-sn-glycerol 3-phosphate (15-methyl-hexadecanoyl, iso-C17) | cytosol | 2.7.1.107 | WP_000002907.1 or A1WA_RS02710 | -
isohexadecanoyl-Diacylglycerol kinase | 1,2-Diisohexadecanoyl-sn-glycerol + ATP -> ADP + H+ + 1,2-diisohexadecanoyl-sn-glycerol 3-phosphate (14-methyl-pentadecanoyl, iso-C16) | cytosol | 2.7.1.107 | A1WA_RS02710 or WP_000002907.1 | -
isopentadecanoyl-Diacylglycerol kinase | 1,2-Diisopentadecanoyl-sn-glycerol + ATP -> ADP + H+ + 1,2-diisopentadecanoyl-sn-glycerol 3-phosphate (13-methyl-tetradecanoyl, iso-C15) | cytosol | 2.7.1.107 | A1WA_RS02710 or WP_000002907.1 | -
isotetradecanoyl-Diacylglycerol kinase | 1,2-Diisotetradecanoyl-sn-glycerol + ATP -> ADP + H+ + 1,2-diisotetradecanoyl-sn-glycerol 3-phosphate (12-methyl-tridecanoyl, iso-C14) | cytosol | 2.7.1.107 | WP_000002907.1 or A1WA_RS02710 | -
Lysophospholipase L1 (2-acylglycerophosphoethanolamine, n-C12:0) | 1-Acyl-sn-glycero-3-phosphoethanolamine (n-C12:0) + H2O -> laurate + sn-Glycero-3-phosphoethanolamine + H+ | cytosol | 3.1.1.5 | A1WA_RS03835 or WP_000487654.1 | -
Glycerophosphodiester phosphodiesterase (Glycerophosphoethanolamine) | sn-Glycero-3-phosphoethanolamine + H2O -> Ethanolamine + Glycerol 3-phosphate + H+ | cytosol | 3.1.4.46 | (WP_000073590.1 or A1WA_RS05790 or WP_000779091.1) or A1WA_RS12005 | -
Lysophospholipase L1 (2-acylglycerophosphoethanolamine, n-C14:0) | 1-Acyl-sn-glycero-3-phosphoethanolamine (n-C14:0) + H2O -> sn-Glycero-3-phosphoethanolamine + H+ + tetradecanoate (n-C14:0) | cytosol | 3.1.1.5 | WP_000487654.1 or A1WA_RS03835 | -
Lysophospholipase L1 (2-acylglycerophosphoethanolamine, n-C14:1) | 1-Acyl-sn-glycero-3-phosphoethanolamine (n-C14:1) + H2O -> sn-Glycero-3-phosphoethanolamine + H+ + tetradecenoate (n-C14:1) | cytosol | 3.1.1.5 | WP_000487654.1 or A1WA_RS03835 | -
Lysophospholipase L1 (2-acylglycerophosphoethanolamine, n-C16:0) | 1-Acyl-sn-glycero-3-phosphoethanolamine (n-C16:0) + H2O -> sn-Glycero-3-phosphoethanolamine + H+ + Hexadecanoate (n-C16:0) | cytosol | 3.1.1.5 | A1WA_RS03835 or WP_000487654.1 | -
Lysophospholipase L1 (2-acylglycerophosphoethanolamine, n-C16:1) | 1-Acyl-sn-glycero-3-phosphoethanolamine (n-C16:1) + H2O -> sn-Glycero-3-phosphoethanolamine + H+ + Hexadecenoate (n-C16:1) | cytosol | 3.1.1.5 | WP_000487654.1 or A1WA_RS03835 | -
Lysophospholipase L1 (2-acylglycerophosphoethanolamine, n-C18:0) | 1-Acyl-sn-glycero-3-phosphoethanolamine (n-C18:0) + H2O -> sn-Glycero-3-phosphoethanolamine + H+ + octadecanoate (n-C18:0) | cytosol | 3.1.1.5 | A1WA_RS03835 or WP_000487654.1 | -
Lysophospholipase L1 (2-acylglycerophosphoethanolamine, n-C18:1) | 1-Acyl-sn-glycero-3-phosphoethanolamine (n-C18:1) + H2O -> sn-Glycero-3-phosphoethanolamine + H+ + octadecenoate (n-C18:1) | cytosol | 3.1.1.5 | WP_000487654.1 or A1WA_RS03835 | -
Lysophospholipase L1 (2-acylglycerophosphoglycerol, n-C12:0) | 1-Acyl-sn-glycero-3-phosphoglycerol (n-C12:0) + H2O -> laurate + Glycerophosphoglycerol + H+ | cytosol | 3.1.1.5 | A1WA_RS03835 or WP_000487654.1 | -
Glycerophosphodiester phosphodiesterase (Glycerophosphoglycerol) | Glycerophosphoglycerol + H2O -> Glycerol 3-phosphate + Glycerol + H+ | cytosol | 3.1.4.46 | (WP_000073590.1 or A1WA_RS05790 or WP_000779091.1) or A1WA_RS12005 | -
Lysophospholipase L1 (2-acylglycerophosphoglycerol, n-C14:0) | 1-Acyl-sn-glycero-3-phosphoglycerol (n-C14:0) + H2O -> Glycerophosphoglycerol + H+ + tetradecanoate (n-C14:0) | cytosol | 3.1.1.5 | WP_000487654.1 or A1WA_RS03835 | -
Lysophospholipase L1 (2-acylglycerophosphoglycerol, n-C14:1) | 1-Acyl-sn-glycero-3-phosphoglycerol (n-C14:1) + H2O -> Glycerophosphoglycerol + H+ + tetradecenoate (n-C14:1) | cytosol | 3.1.1.5 | WP_000487654.1 or A1WA_RS03835 | -
Lysophospholipase L1 (2-acylglycerophosphoglycerol, n-C16:0) | 1-Acyl-sn-glycero-3-phosphoglycerol (n-C16:0) + H2O -> Glycerophosphoglycerol + H+ + Hexadecanoate (n-C16:0) | cytosol | 3.1.1.5 | WP_000487654.1 or A1WA_RS03835 | -
Lysophospholipase L1 (2-acylglycerophosphoglycerol, n-C16:1) | 1-Acyl-sn-glycero-3-phosphoglycerol (n-C16:1) + H2O -> Glycerophosphoglycerol + H+ + Hexadecenoate (n-C16:1) | cytosol | 3.1.1.5 | A1WA_RS03835 or WP_000487654.1 | -
Lysophospholipase L1 (2-acylglycerophosphoglycerol, n-C18:0) | 1-Acyl-sn-glycero-3-phosphoglycerol (n-C18:0) + H2O -> Glycerophosphoglycerol + H+ + octadecanoate (n-C18:0) | cytosol | 3.1.1.5 | WP_000487654.1 or A1WA_RS03835 | -
Lysophospholipase L1 (2-acylglycerophosphoglycerol, n-C18:1) | 1-Acyl-sn-glycero-3-phosphoglycerol (n-C18:1) + H2O -> Glycerophosphoglycerol + H+ + octadecenoate (n-C18:1) | cytosol | 3.1.1.5 | A1WA_RS03835 or WP_000487654.1 | -
Lysophospholipase L2 (2-acylglycerophosphotidate, n-C12:0) | 2-dodecanoyl-sn-glycerol 3-phosphate + H2O -> laurate + Glycerol 3-phosphate + 2 H+ | cytosol | 3.1.1.5 | A1WA_RS03835 or WP_000487654.1 | -
Lysophospholipase L2 (2-acylglycerophosphotidate, n-C14:0) | 2-tetradecanoyl-sn-glycerol 3-phosphate + H2O -> Glycerol 3-phosphate + 2 H+ + tetradecanoate (n-C14:0) | cytosol | 3.1.1.5 | WP_000487654.1 or A1WA_RS03835 | -
Lysophospholipase L2 (2-acylglycerophosphotidate, n-C14:1) | 2-tetradec-7-enoyl-sn-glycerol 3-phosphate + H2O -> Glycerol 3-phosphate + 2 H+ + tetradecenoate (n-C14:1) | cytosol | 3.1.1.5 | WP_000487654.1 or A1WA_RS03835 | -
Lysophospholipase L2 (2-acylglycerophosphotidate, n-C16:0) | 2-hexadecanoyl-sn-glycerol 3-phosphate + H2O -> Glycerol 3-phosphate + 2 H+ + Hexadecanoate (n-C16:0) | cytosol | 3.1.1.5 | WP_000487654.1 or A1WA_RS03835 | -
Lysophospholipase L2 (2-acylglycerophosphotidate, n-C16:1) | 2-hexadec-9-enoyl-sn-glycerol 3-phosphate + H2O -> Glycerol 3-phosphate + 2 H+ + Hexadecenoate (n-C16:1) | cytosol | 3.1.1.5 | WP_000487654.1 or A1WA_RS03835 | -
Lysophospholipase L2 (2-acylglycerophosphotidate, n-C18:0) | 2-octadecanoyl-sn-glycerol 3-phosphate + H2O -> Glycerol 3-phosphate + 2 H+ + octadecanoate (n-C18:0) | cytosol | 3.1.1.5 | WP_000487654.1 or A1WA_RS03835 | -
Lysophospholipase L2 (2-acylglycerophosphotidate, n-C18:1) | 2-octadec-11-enoyl-sn-glycerol 3-phosphate + H2O -> Glycerol 3-phosphate + 2 H+ + octadecenoate (n-C18:1) | cytosol | 3.1.1.5 | WP_000487654.1 or A1WA_RS03835 | -
Lysophospholipase L2 (2-acylglycerophosphoethanolamine, n-C12:0) | 2-Acyl-sn-glycero-3-phosphoethanolamine (n-C12:0) + H2O -> laurate + sn-Glycero-3-phosphoethanolamine + H+ | cytosol | 3.1.1.5 | A1WA_RS03835 or WP_000487654.1 | -
Lysophospholipase L2 (2-acylglycerophosphoethanolamine, n-C14:0) | 2-Acyl-sn-glycero-3-phosphoethanolamine (n-C14:0) + H2O -> sn-Glycero-3-phosphoethanolamine + H+ + tetradecanoate (n-C14:0) | cytosol | 3.1.1.5 | A1WA_RS03835 or WP_000487654.1 | -
Lysophospholipase L2 (2-acylglycerophosphoethanolamine, n-C14:1) | 2-Acyl-sn-glycero-3-phosphoethanolamine (n-C14:1) + H2O -> sn-Glycero-3-phosphoethanolamine + H+ + tetradecenoate (n-C14:1) | cytosol | 3.1.1.5 | WP_000487654.1 or A1WA_RS03835 | -
Lysophospholipase L2 (2-acylglycerophosphoethanolamine, n-C16:0) | 2-Acyl-sn-glycero-3-phosphoethanolamine (n-C16:0) + H2O -> sn-Glycero-3-phosphoethanolamine + H+ + Hexadecanoate (n-C16:0) | cytosol | 3.1.1.5 | A1WA_RS03835 or WP_000487654.1 | -
Lysophospholipase L2 (2-acylglycerophosphoethanolamine, n-C16:1) | 2-Acyl-sn-glycero-3-phosphoethanolamine (n-C16:1) + H2O -> sn-Glycero-3-phosphoethanolamine + H+ + Hexadecenoate (n-C16:1) | cytosol | 3.1.1.5 | WP_000487654.1 or A1WA_RS03835 | -
Lysophospholipase L2 (2-acylglycerophosphoethanolamine, n-C18:0) | 2-Acyl-sn-glycero-3-phosphoethanolamine (n-C18:0) + H2O -> sn-Glycero-3-phosphoethanolamine + H+ + octadecanoate (n-C18:0) | cytosol | 3.1.1.5 | A1WA_RS03835 or WP_000487654.1 | -
Lysophospholipase L2 (2-acylglycerophosphoethanolamine, n-C18:1) | 2-Acyl-sn-glycero-3-phosphoethanolamine (n-C18:1) + H2O -> sn-Glycero-3-phosphoethanolamine + H+ + octadecenoate (n-C18:1) | cytosol | 3.1.1.5 | A1WA_RS03835 or WP_000487654.1 | -
Lysophospholipase L2 (2-acylglycerophosphoglycerol, n-C12:0) | 2-Acyl-sn-glycero-3-phosphoglycerol (n-C12:0) + H2O -> laurate + Glycerophosphoglycerol + H+ | cytosol | 3.1.1.5 | WP_000487654.1 or A1WA_RS03835 | -
Lysophospholipase L2 (2-acylglycerophosphoglycerol, n-C14:0) | 2-Acyl-sn-glycero-3-phosphoglycerol (n-C14:0) + H2O -> Glycerophosphoglycerol + H+ + tetradecanoate (n-C14:0) | cytosol | 3.1.1.5 | WP_000487654.1 or A1WA_RS03835 | -
Lysophospholipase L2 (2-acylglycerophosphoglycerol, n-C14:1) | 2-Acyl-sn-glycero-3-phosphoglycerol (n-C14:1) + H2O -> Glycerophosphoglycerol + H+ + tetradecenoate (n-C14:1) | cytosol | 3.1.1.5 | A1WA_RS03835 or WP_000487654.1 | -
Lysophospholipase L2 (2-acylglycerophosphoglycerol, n-C16:0) | 2-Acyl-sn-glycero-3-phosphoglycerol (n-C16:0) + H2O -> Glycerophosphoglycerol + H+ + Hexadecanoate (n-C16:0) | cytosol | 3.1.1.5 | A1WA_RS03835 or WP_000487654.1 | -
Lysophospholipase L2 (2-acylglycerophosphoglycerol, n-C16:1) | 2-Acyl-sn-glycero-3-phosphoglycerol (n-C16:1) + H2O -> Glycerophosphoglycerol + H+ + Hexadecenoate (n-C16:1) | cytosol | 3.1.1.5 | WP_000487654.1 or A1WA_RS03835 | -
Lysophospholipase L2 (2-acylglycerophosphoglycerol, n-C18:0) | 2-Acyl-sn-glycero-3-phosphoglycerol (n-C18:0) + H2O -> Glycerophosphoglycerol + H+ + octadecanoate (n-C18:0) | cytosol | 3.1.1.5 | WP_000487654.1 or A1WA_RS03835 | -
Lysophospholipase L2 (2-acylglycerophosphoglycerol, n-C18:1) | 2-Acyl-sn-glycero-3-phosphoglycerol (n-C18:1) + H2O -> Glycerophosphoglycerol + H+ + octadecenoate (n-C18:1) | cytosol | 3.1.1.5 | A1WA_RS03835 or WP_000487654.1 | -
Serine-phosphoethanolamine ethanolaminephosphohydrolase | H2O + Serine phosphoethanolamine <-> O-phosphonatoethanaminium(1-) + H+ + L-serine | cytosol | - | A1WA_RS0123330 | -
Phosphoethanolamine Cytidyltransferase | CTP + O-phosphonatoethanaminium(1-) + H+ -> CDP-ethanolamine(1-) + Diphosphate | cytosol | 2.7.7.14 | A1WA_RS20175 | -
Alkyl Acylglycerol Phosphoethanolamine Transferase | 1-alkyl 2-acylglycerol + CDP-ethanolamine(1-) + H+ -> 1-alkyl 2-acylglycerol 3-phosphoethanolamine + CMP + H2O | cytosol | - | WP_000964131.1 or A1WA_RS00560 | -
S-Adenosyl-L-Methionine:Ethanolamine-Phosphate N-Methyltransferase | S-Adenosyl-L-methionine + O-phosphonatoethanaminium(1-) <-> N-methylethanolaminium phosphate(1-) + S-Adenosyl-L-homocysteine + H+ | cytosol | 2.1.1.103 | WP_000139043.1 | -
CTP:N-methylethanolamine-phosphate cytidylyltransferase | N-methylethanolaminium phosphate(1-) + CTP + H+ <-> CDP-N-methylethanolamine + Diphosphate | cytosol | - | A1WA_RS09560 or WP_000246138.1 | -